Metabolic pathways - Clostridium sp. MD294 (part 1 of 4)
KEGG pathway clod01100
Organism: Clostridium sp. MD294 (Prokaryotes > Bacteria > Clostridia > Clostridium)
Projected from a reference pathway through KEGG orthologs, so not all of it need apply to this organism.
Only part of this genome's gene assignments is listed here.
Class: Pathway map

## Fatty acid biosynthesis, elongation (module M00083, complete in this genome)
Step 1: Acetyl-[acyl-carrier protein] + Malonyl-[acyl-carrier protein] <=> Acetoacetyl-[acp]. Acetyl-[acyl-carrier protein] + Malonyl-[acyl-carrier protein] <=> Acetoacetyl-[acp] + CO2 + Acyl-carrier protein (R04355, EC 2.3.1.179). Catalysed by 3-oxoacyl-[acyl-carrier-protein] synthase II: fabF (C820_002092).
Step 2: Acetoacetyl-[acp] <=> (3R)-3-Hydroxybutanoyl-[acyl-carrier protein]. (3R)-3-Hydroxybutanoyl-[acyl-carrier protein] + NADP+ <=> Acetoacetyl-[acp] + NADPH + H+ (R04533, EC 1.1.1.100). Catalysed by 3-oxoacyl-[acyl-carrier protein] reductase: fabG_1 (C820_000196), fabG_2 (C820_002091).
Step 3: (3R)-3-Hydroxybutanoyl-[acyl-carrier protein] <=> But-2-enoyl-[acyl-carrier protein]. (3R)-3-Hydroxybutanoyl-[acyl-carrier protein] <=> But-2-enoyl-[acyl-carrier protein] + H2O (R04428, EC 4.2.1.59). Catalysed by 3-hydroxyacyl-[acyl-carrier-protein] dehydratase: fabZ (C820_002094).
Step 4: But-2-enoyl-[acyl-carrier protein] <=> Butyryl-[acp]. Butyryl-[acp] + NAD+ <=> But-2-enoyl-[acyl-carrier protein] + NADH + H+ (R04429, EC 1.3.1.9). Catalysed by enoyl-[acyl-carrier protein] reductase II: C820_002089.
Step 5: Butyryl-[acp] + Malonyl-[acyl-carrier protein] <=> 3-Oxohexanoyl-[acp]. Butyryl-[acp] + Malonyl-[acyl-carrier protein] <=> 3-Oxohexanoyl-[acp] + CO2 + Acyl-carrier protein (R04952, EC 2.3.1.179). Catalysed by 3-oxoacyl-[acyl-carrier-protein] synthase II: fabF.
Step 6: 3-Oxohexanoyl-[acp] <=> (3R)-3-Hydroxyhexanoyl-[acyl-carrier protein]. (3R)-3-Hydroxyhexanoyl-[acyl-carrier protein] + NADP+ <=> 3-Oxohexanoyl-[acp] + NADPH + H+ (R04953, EC 1.1.1.100). Catalysed by 3-oxoacyl-[acyl-carrier protein] reductase: fabG_1, fabG_2.
Step 7: (3R)-3-Hydroxyhexanoyl-[acyl-carrier protein] <=> trans-Hex-2-enoyl-[acp]. (3R)-3-Hydroxyhexanoyl-[acyl-carrier protein] <=> trans-Hex-2-enoyl-[acp] + H2O (R04954, EC 4.2.1.59). Catalysed by 3-hydroxyacyl-[acyl-carrier-protein] dehydratase: fabZ.
Step 8: trans-Hex-2-enoyl-[acp] <=> Hexanoyl-[acp]. Hexanoyl-[acp] + NAD+ <=> trans-Hex-2-enoyl-[acp] + NADH + H+ (R04955, EC 1.3.1.9). Catalysed by enoyl-[acyl-carrier protein] reductase II: C820_002089.
Step 9: Hexanoyl-[acp] + Malonyl-[acyl-carrier protein] <=> 3-Oxooctanoyl-[acp]. Hexanoyl-[acp] + Malonyl-[acyl-carrier protein] <=> 3-Oxooctanoyl-[acp] + CO2 + Acyl-carrier protein (R04957, EC 2.3.1.179). Catalysed by 3-oxoacyl-[acyl-carrier-protein] synthase II: fabF.
Step 10: 3-Oxooctanoyl-[acp] <=> (3R)-3-Hydroxyoctanoyl-[acyl-carrier protein]. (3R)-3-Hydroxyoctanoyl-[acyl-carrier protein] + NADP+ <=> 3-Oxooctanoyl-[acp] + NADPH + H+ (R04536, EC 1.1.1.100). Catalysed by 3-oxoacyl-[acyl-carrier protein] reductase: fabG_1, fabG_2.
Step 11: (3R)-3-Hydroxyoctanoyl-[acyl-carrier protein] <=> trans-Oct-2-enoyl-[acp]. (3R)-3-Hydroxyoctanoyl-[acyl-carrier protein] <=> trans-Oct-2-enoyl-[acp] + H2O (R04537, EC 4.2.1.59). Catalysed by 3-hydroxyacyl-[acyl-carrier-protein] dehydratase: fabZ.
Step 12: trans-Oct-2-enoyl-[acp] <=> Octanoyl-[acp]. Octanoyl-[acp] + NAD+ <=> trans-Oct-2-enoyl-[acp] + NADH + H+ (R04958, EC 1.3.1.9). Catalysed by enoyl-[acyl-carrier protein] reductase II: C820_002089.
Step 13: Octanoyl-[acp] + Malonyl-[acyl-carrier protein] <=> 3-Oxodecanoyl-[acp]. Octanoyl-[acp] + Malonyl-[acyl-carrier protein] <=> 3-Oxodecanoyl-[acp] + CO2 + Acyl-carrier protein (R04960, EC 2.3.1.179). Catalysed by 3-oxoacyl-[acyl-carrier-protein] synthase II: fabF.
Step 14: 3-Oxodecanoyl-[acp] <=> (3R)-3-Hydroxydecanoyl-[acyl-carrier protein]. (3R)-3-Hydroxydecanoyl-[acyl-carrier protein] + NADP+ <=> 3-Oxodecanoyl-[acp] + NADPH (R04534, EC 1.1.1.100). Catalysed by 3-oxoacyl-[acyl-carrier protein] reductase: fabG_1, fabG_2.
Step 15: (3R)-3-Hydroxydecanoyl-[acyl-carrier protein] <=> trans-Dec-2-enoyl-[acp]. (3R)-3-Hydroxydecanoyl-[acyl-carrier protein] <=> trans-Dec-2-enoyl-[acp] + H2O (R04535, EC 4.2.1.59). Catalysed by 3-hydroxyacyl-[acyl-carrier-protein] dehydratase: fabZ.
Step 16: trans-Dec-2-enoyl-[acp] <=> Decanoyl-[acp]. Decanoyl-[acp] + NAD+ <=> trans-Dec-2-enoyl-[acp] + NADH + H+ (R04961, EC 1.3.1.9). Catalysed by enoyl-[acyl-carrier protein] reductase II: C820_002089.
Step 17: Decanoyl-[acp] + Malonyl-[acyl-carrier protein] <=> 3-Oxododecanoyl-[acp]. Decanoyl-[acp] + Malonyl-[acyl-carrier protein] <=> 3-Oxododecanoyl-[acp] + CO2 + Acyl-carrier protein (R04963, EC 2.3.1.179). Catalysed by 3-oxoacyl-[acyl-carrier-protein] synthase II: fabF.
Step 18: 3-Oxododecanoyl-[acp] <=> (3R)-3-Hydroxydodecanoyl-[acyl-carrier protein]. (3R)-3-Hydroxydodecanoyl-[acyl-carrier protein] + NADP+ <=> 3-Oxododecanoyl-[acp] + NADPH + H+ (R04964, EC 1.1.1.100). Catalysed by 3-oxoacyl-[acyl-carrier protein] reductase: fabG_1, fabG_2.
Step 19: (3R)-3-Hydroxydodecanoyl-[acyl-carrier protein] <=> trans-Dodec-2-enoyl-[acp]. (3R)-3-Hydroxydodecanoyl-[acyl-carrier protein] <=> trans-Dodec-2-enoyl-[acp] + H2O (R04965, EC 4.2.1.59). Catalysed by 3-hydroxyacyl-[acyl-carrier-protein] dehydratase: fabZ.
Step 20: trans-Dodec-2-enoyl-[acp] <=> Dodecanoyl-[acyl-carrier protein]. Dodecanoyl-[acyl-carrier protein] + NAD+ <=> trans-Dodec-2-enoyl-[acp] + NADH + H+ (R04724, EC 1.3.1.9). Catalysed by enoyl-[acyl-carrier protein] reductase II: C820_002089.
Step 21: Dodecanoyl-[acyl-carrier protein] + Malonyl-[acyl-carrier protein] <=> 3-Oxotetradecanoyl-[acp]. Dodecanoyl-[acyl-carrier protein] + Malonyl-[acyl-carrier protein] <=> 3-Oxotetradecanoyl-[acp] + CO2 + Acyl-carrier protein (R04726, EC 2.3.1.179). Catalysed by 3-oxoacyl-[acyl-carrier-protein] synthase II: fabF.
Step 22: 3-Oxotetradecanoyl-[acp] <=> (3R)-3-Hydroxytetradecanoyl-[acyl-carrier protein]. (3R)-3-Hydroxytetradecanoyl-[acyl-carrier protein] + NADP+ <=> 3-Oxotetradecanoyl-[acp] + NADPH + H+ (R04566, EC 1.1.1.100). Catalysed by 3-oxoacyl-[acyl-carrier protein] reductase: fabG_1, fabG_2.
Step 23: (3R)-3-Hydroxytetradecanoyl-[acyl-carrier protein] <=> trans-Tetradec-2-enoyl-[acp]. (3R)-3-Hydroxytetradecanoyl-[acyl-carrier protein] <=> trans-Tetradec-2-enoyl-[acp] + H2O (R04568, EC 4.2.1.59). Catalysed by 3-hydroxyacyl-[acyl-carrier-protein] dehydratase: fabZ.
Step 24: trans-Tetradec-2-enoyl-[acp] <=> Tetradecanoyl-[acp]. Tetradecanoyl-[acp] + NAD+ <=> trans-Tetradec-2-enoyl-[acp] + NADH + H+ (R04966, EC 1.3.1.9). Catalysed by enoyl-[acyl-carrier protein] reductase II: C820_002089.
Step 25: Tetradecanoyl-[acp] + Malonyl-[acyl-carrier protein] <=> 3-Oxohexadecanoyl-[acp]. Tetradecanoyl-[acp] + Malonyl-[acyl-carrier protein] <=> 3-Oxohexadecanoyl-[acp] + CO2 + Acyl-carrier protein (R04968, EC 2.3.1.179). Catalysed by 3-oxoacyl-[acyl-carrier-protein] synthase II: fabF.
Step 26: 3-Oxohexadecanoyl-[acp] <=> (3R)-3-Hydroxypalmitoyl-[acyl-carrier protein]. (3R)-3-Hydroxypalmitoyl-[acyl-carrier protein] + NADP+ <=> 3-Oxohexadecanoyl-[acp] + NADPH + H+ (R04543, EC 1.1.1.100). Catalysed by 3-oxoacyl-[acyl-carrier protein] reductase: fabG_1, fabG_2.
Step 27: (3R)-3-Hydroxypalmitoyl-[acyl-carrier protein] <=> trans-Hexadec-2-enoyl-[acp]. (3R)-3-Hydroxypalmitoyl-[acyl-carrier protein] <=> trans-Hexadec-2-enoyl-[acp] + H2O (R04544, EC 4.2.1.59). Catalysed by 3-hydroxyacyl-[acyl-carrier-protein] dehydratase: fabZ.
Step 28: trans-Hexadec-2-enoyl-[acp] <=> Hexadecanoyl-[acp]. Hexadecanoyl-[acp] + NAD+ <=> trans-Hexadec-2-enoyl-[acp] + NADH + H+ (R04969, EC 1.3.1.9). Catalysed by enoyl-[acyl-carrier protein] reductase II: C820_002089.

## De novo purine biosynthesis, PRPP + glutamine => IMP (module M00048, complete in this genome)
Step 1: 5-Phospho-alpha-D-ribose 1-diphosphate + L-Glutamine <=> 5-Phosphoribosylamine. 5-Phosphoribosylamine + Diphosphate + L-Glutamate <=> L-Glutamine + 5-Phospho-alpha-D-ribose 1-diphosphate + H2O (R01072, EC 2.4.2.14). Catalysed by amidophosphoribosyltransferase: purF_1 (C820_000789).
Step 2: 5-Phosphoribosylamine <=> 5'-Phosphoribosylglycinamide. ATP + 5-Phosphoribosylamine + Glycine <=> ADP + Orthophosphate + 5'-Phosphoribosylglycinamide (R04144, EC 6.3.4.13). Catalysed by phosphoribosylamine---glycine ligase: purD (C820_002111).
Step 3: 5'-Phosphoribosylglycinamide <=> 5'-Phosphoribosyl-N-formylglycinamide. 10-Formyltetrahydrofolate + 5'-Phosphoribosylglycinamide <=> Tetrahydrofolate + 5'-Phosphoribosyl-N-formylglycinamide (R04325, EC 2.1.2.2). Catalysed by phosphoribosylglycinamide formyltransferase 1: purN (C820_002110).
Step 4: 5'-Phosphoribosyl-N-formylglycinamide <=> 2-(Formamido)-N1-(5'-phosphoribosyl)acetamidine. ATP + 5'-Phosphoribosyl-N-formylglycinamide + L-Glutamine + H2O <=> ADP + Orthophosphate + 2-(Formamido)-N1-(5'-phosphoribosyl)acetamidine + L-Glutamate (R04463, EC 6.3.5.3). Catalysed by phosphoribosylformylglycinamidine synthase: purL (C820_002149).
Step 5: 2-(Formamido)-N1-(5'-phosphoribosyl)acetamidine <=> Aminoimidazole ribotide. ATP + 2-(Formamido)-N1-(5'-phosphoribosyl)acetamidine <=> ADP + Orthophosphate + Aminoimidazole ribotide (R04208, EC 6.3.3.1). Catalysed by phosphoribosylformylglycinamidine cyclo-ligase: purM (C820_002109).
Step 6: Aminoimidazole ribotide <=> 5-Carboxyamino-1-(5-phospho-D-ribosyl)imidazole. ATP + Aminoimidazole ribotide + HCO3- <=> ADP + Orthophosphate + 5-Carboxyamino-1-(5-phospho-D-ribosyl)imidazole (R07404, EC 6.3.4.18). Catalysed by 5-(carboxyamino)imidazole ribonucleotide synthase: purK (C820_000454).
Step 7: 5-Carboxyamino-1-(5-phospho-D-ribosyl)imidazole <=> 1-(5-Phospho-D-ribosyl)-5-amino-4-imidazolecarboxylate (R07405, EC 5.4.99.18). Catalysed by 5-(carboxyamino)imidazole ribonucleotide mutase: purE (C820_001659).
Step 8: 1-(5-Phospho-D-ribosyl)-5-amino-4-imidazolecarboxylate <=> 1-(5'-Phosphoribosyl)-5-amino-4-(N-succinocarboxamide)-imidazole. ATP + 1-(5-Phospho-D-ribosyl)-5-amino-4-imidazolecarboxylate + L-Aspartate <=> ADP + Orthophosphate + 1-(5'-Phosphoribosyl)-5-amino-4-(N-succinocarboxamide)-imidazole (R04591, EC 6.3.2.6). Catalysed by phosphoribosylaminoimidazole-succinocarboxamide synthase: purC_1 (C820_000259), purC_2 (C820_001983).
Step 9: 1-(5'-Phosphoribosyl)-5-amino-4-(N-succinocarboxamide)-imidazole <=> 1-(5'-Phosphoribosyl)-5-amino-4-imidazolecarboxamide. 1-(5'-Phosphoribosyl)-5-amino-4-(N-succinocarboxamide)-imidazole <=> Fumarate + 1-(5'-Phosphoribosyl)-5-amino-4-imidazolecarboxamide (R04559, EC 4.3.2.2). Catalysed by adenylosuccinate lyase: purB (C820_001986).
Step 10: 1-(5'-Phosphoribosyl)-5-amino-4-imidazolecarboxamide <=> 1-(5'-Phosphoribosyl)-5-formamido-4-imidazolecarboxamide. 10-Formyltetrahydrofolate + 1-(5'-Phosphoribosyl)-5-amino-4-imidazolecarboxamide <=> Tetrahydrofolate + 1-(5'-Phosphoribosyl)-5-formamido-4-imidazolecarboxamide (R04560, EC 2.1.2.3). Catalysed by phosphoribosylaminoimidazolecarboxamide formyltransferase / IMP cyclohydrolase: purH (C820_002273).
Step 11: 1-(5'-Phosphoribosyl)-5-formamido-4-imidazolecarboxamide <=> IMP. IMP + H2O <=> 1-(5'-Phosphoribosyl)-5-formamido-4-imidazolecarboxamide (R01127, EC 3.5.4.10). Catalysed by phosphoribosylaminoimidazolecarboxamide formyltransferase / IMP cyclohydrolase: purH.

## Histidine biosynthesis, PRPP => histidine (module M00026, complete in this genome)
Step 1: 5-Phospho-alpha-D-ribose 1-diphosphate <=> 1-(5-Phospho-D-ribosyl)-ATP. 1-(5-Phospho-D-ribosyl)-ATP + Diphosphate <=> ATP + 5-Phospho-alpha-D-ribose 1-diphosphate (R01071, EC 2.4.2.17). Catalysed by ATP phosphoribosyltransferase: hisG (C820_001490); ATP phosphoribosyltransferase regulatory subunit: hisZ (C820_001489).
Step 2: 1-(5-Phospho-D-ribosyl)-ATP <=> Phosphoribosyl-AMP. 1-(5-Phospho-D-ribosyl)-ATP + H2O <=> Phosphoribosyl-AMP + Diphosphate (R04035, EC 3.6.1.31). Catalysed by phosphoribosyl-ATP pyrophosphohydrolase: hisE (C820_001497).
Step 3: Phosphoribosyl-AMP <=> 5-(5-Phospho-D-ribosylaminoformimino)-1-(5-phosphoribosyl)-imidazole-4-carboxamide. Phosphoribosyl-AMP + H2O <=> 5-(5-Phospho-D-ribosylaminoformimino)-1-(5-phosphoribosyl)-imidazole-4-carboxamide (R04037, EC 3.5.4.19). Catalysed by phosphoribosyl-AMP cyclohydrolase: hisI (C820_001496).
Step 4: 5-(5-Phospho-D-ribosylaminoformimino)-1-(5-phosphoribosyl)-imidazole-4-carboxamide <=> N-(5'-Phospho-D-1'-ribulosylformimino)-5-amino-1-(5''-phospho-D-ribosyl)-4-imidazolecarboxamide (R04640, EC 5.3.1.16). Catalysed by phosphoribosylformimino-5-aminoimidazole carboxamide ribotide isomerase: hisA (C820_001494).
Step 5: N-(5'-Phospho-D-1'-ribulosylformimino)-5-amino-1-(5''-phospho-D-ribosyl)-4-imidazolecarboxamide <=> D-erythro-1-(Imidazol-4-yl)glycerol 3-phosphate. N-(5'-Phospho-D-1'-ribulosylformimino)-5-amino-1-(5''-phospho-D-ribosyl)-4-imidazolecarboxamide + L-Glutamine <=> D-erythro-1-(Imidazol-4-yl)glycerol 3-phosphate + 1-(5'-Phosphoribosyl)-5-amino-4-imidazolecarboxamide + L-Glutamate (R04558, EC 4.3.2.10). Catalysed by imidazole glycerol-phosphate synthase subunit HisF: hisF (C820_001495); imidazole glycerol-phosphate synthase subunit HisH: hisH (C820_001493).
Step 6: D-erythro-1-(Imidazol-4-yl)glycerol 3-phosphate <=> 3-(Imidazol-4-yl)-2-oxopropyl phosphate. D-erythro-1-(Imidazol-4-yl)glycerol 3-phosphate <=> 3-(Imidazol-4-yl)-2-oxopropyl phosphate + H2O (R03457, EC 4.2.1.19). Catalysed by imidazoleglycerol-phosphate dehydratase: hisB (C820_001492).
Step 7: 3-(Imidazol-4-yl)-2-oxopropyl phosphate <=> L-Histidinol phosphate. L-Histidinol phosphate + 2-Oxoglutarate <=> 3-(Imidazol-4-yl)-2-oxopropyl phosphate + L-Glutamate (R03243, EC 2.6.1.9). Catalysed by histidinol-phosphate aminotransferase: hisC (C820_000195).
Step 8: L-Histidinol phosphate <=> L-Histidinol. L-Histidinol phosphate + H2O <=> L-Histidinol + Orthophosphate (R03013, EC 3.1.3.15). Catalysed by histidinol-phosphatase (PHP family): hisK (C820_001685).
Step 9: L-Histidinol <=> L-Histidinal. L-Histidinol + NAD+ <=> L-Histidinal + NADH + H+ (R03012, EC 1.1.1.23). Catalysed by histidinol dehydrogenase: hisD (C820_001491).
Step 10: L-Histidinal <=> L-Histidine. L-Histidinal + H2O + NAD+ <=> L-Histidine + NADH + H+ (R01163, EC 1.1.1.23). Catalysed by histidinol dehydrogenase: hisD.

## Glycolysis (Embden-Meyerhof pathway), glucose => pyruvate (module M00001, complete in this genome)
Step 1: alpha-D-Glucose <=> alpha-D-Glucose 6-phosphate. ATP + alpha-D-Glucose <=> ADP + alpha-D-Glucose 6-phosphate (R01786, EC 2.7.1.2). Catalysed by glucokinase: glkA (C820_002209).
Step 2: alpha-D-Glucose 6-phosphate <=> D-Fructose 6-phosphate (R13199, EC 5.3.1.9). Catalysed by glucose-6-phosphate isomerase: pgi (C820_000373).
Step 3: D-Fructose 6-phosphate <=> D-Fructose 1,6-bisphosphate. ATP + D-Fructose 6-phosphate <=> ADP + D-Fructose 1,6-bisphosphate (R00756, EC 2.7.1.11). Catalysed by 6-phosphofructokinase 1: pfkA_1 (C820_001281), pfkA_2 (C820_002706); ATP-dependent phosphofructokinase / diphosphate-dependent phosphofructokinase: pfp (C820_000471).
Step 4: D-Fructose 1,6-bisphosphate <=> Glycerone phosphate + D-Glyceraldehyde 3-phosphate (R01068, EC 4.1.2.13). Catalysed by fructose-bisphosphate aldolase, class II: fba (C820_000176), fbaA (C820_002515).
Step 5: Glycerone phosphate <=> D-Glyceraldehyde 3-phosphate. D-Glyceraldehyde 3-phosphate <=> Glycerone phosphate (R01015, EC 5.3.1.1). Catalysed by triosephosphate isomerase (TIM): tpiA (C820_001550).
Step 6: D-Glyceraldehyde 3-phosphate <=> 3-Phospho-D-glyceroyl phosphate. D-Glyceraldehyde 3-phosphate + Orthophosphate + NAD+ <=> 3-Phospho-D-glyceroyl phosphate + NADH + H+ (R01061, EC 1.2.1.12). Catalysed by glyceraldehyde 3-phosphate dehydrogenase (phosphorylating): gapA (C820_002143).
Step 7: 3-Phospho-D-glyceroyl phosphate <=> 3-Phospho-D-glycerate. ATP + 3-Phospho-D-glycerate <=> ADP + 3-Phospho-D-glyceroyl phosphate (R01512, EC 2.7.2.3). Catalysed by phosphoglycerate kinase: pgk (C820_001546).
Step 8: 3-Phospho-D-glycerate <=> 2-Phospho-D-glycerate. 2-Phospho-D-glycerate <=> 3-Phospho-D-glycerate (R01518, EC 5.4.2.12). Catalysed by 2,3-bisphosphoglycerate-independent phosphoglycerate mutase: gpmI (C820_001551).
Step 9: 2-Phospho-D-glycerate <=> Phosphoenolpyruvate. 2-Phospho-D-glycerate <=> Phosphoenolpyruvate + H2O (R00658, EC 4.2.1.11). Catalysed by enolase 1/2/3: eno (C820_001553).
Step 10: Phosphoenolpyruvate <=> Pyruvate. ATP + Pyruvate <=> ADP + Phosphoenolpyruvate (R00200, EC 2.7.1.40). Catalysed by pyruvate kinase: pyk (C820_001282).

## Cobalamin biosynthesis, cobyrinate a,c-diamide => cobalamin (module M00122, complete in this genome)
Step 1: Cob(II)yrinate a,c diamide <=> Adenosyl cobyrinate a,c diamide. 2 ATP + 2 Cob(II)yrinate a,c diamide + [Reduced NADPH---hemoprotein reductase] <=> 2 Triphosphate + 2 Adenosyl cobyrinate a,c diamide + [Oxidized NADPH---hemoprotein reductase] (R12184, EC 2.5.1.17). Catalysed by cob(I)alamin adenosyltransferase: C820_000086, cobO_2 (C820_002858).
Step 2: Adenosyl cobyrinate a,c diamide <=> Adenosyl cobyrinate hexaamide. Adenosyl cobyrinate a,c diamide + 4 L-Glutamine + 4 ATP + 4 H2O <=> Adenosyl cobyrinate hexaamide + 4 L-Glutamate + 4 Orthophosphate + 4 ADP (R05225, EC 6.3.5.10). Catalysed by adenosylcobyric acid synthase: cobQ (C820_002213).
Step 3: Adenosyl cobyrinate hexaamide <=> Adenosyl cobinamide. ATP + Adenosyl cobyrinate hexaamide + (R)-1-Aminopropan-2-ol <=> ADP + Orthophosphate + Adenosyl cobinamide (R07302, EC 6.3.1.10). Catalysed by adenosylcobinamide-phosphate synthase: cobD_3 (C820_002215).
Step 4: Adenosyl cobinamide <=> Adenosyl cobinamide phosphate. Adenosyl cobinamide + ATP <=> Adenosyl cobinamide phosphate + ADP (R05221, EC 2.7.1.156). Catalysed by adenosylcobinamide kinase / adenosylcobinamide-phosphate guanylyltransferase: cobU (C820_001980). Alternatively: Adenosyl cobinamide + GTP <=> Adenosyl cobinamide phosphate + GDP (R06558, EC 2.7.1.156). Catalysed by adenosylcobinamide kinase / adenosylcobinamide-phosphate guanylyltransferase: cobU.
Alternative to steps 3-4: Adenosyl cobyrinate hexaamide <=> Adenosyl cobinamide phosphate. Adenosyl cobyrinate hexaamide + D-1-Aminopropan-2-ol O-phosphate + ATP <=> Adenosyl cobinamide phosphate + ADP + Orthophosphate (R06529, EC 6.3.1.10). Catalysed by adenosylcobinamide-phosphate synthase: cobD_3.
Step 5: Adenosyl cobinamide phosphate <=> Adenosine-GDP-cobinamide. Adenosyl cobinamide phosphate + GTP <=> Adenosine-GDP-cobinamide + Diphosphate (R05222, EC 2.7.7.62). Catalysed by adenosylcobinamide kinase / adenosylcobinamide-phosphate guanylyltransferase: cobU.
Step 6: New starting compound: Dimethylbenzimidazole <=> N1-(5-Phospho-alpha-D-ribosyl)-5,6-dimethylbenzimidazole. Nicotinate D-ribonucleotide + Dimethylbenzimidazole <=> Nicotinate + N1-(5-Phospho-alpha-D-ribosyl)-5,6-dimethylbenzimidazole + H+ (R04148, EC 2.4.2.21). Catalysed by nicotinate-nucleotide--dimethylbenzimidazole phosphoribosyltransferase: cobT (C820_001979).
Step 7: N1-(5-Phospho-alpha-D-ribosyl)-5,6-dimethylbenzimidazole <=> alpha-Ribazole. N1-(5-Phospho-alpha-D-ribosyl)-5,6-dimethylbenzimidazole + H2O <=> alpha-Ribazole + Orthophosphate (R04594, EC 3.1.3.73). Catalysed by alpha-ribazole phosphatase: cobC (C820_001982).
Step 8: Adenosine-GDP-cobinamide + alpha-Ribazole <=> Cobamide coenzyme. Cobamide coenzyme + GMP <=> Adenosine-GDP-cobinamide + alpha-Ribazole (R05223, EC 2.7.8.26). Catalysed by adenosylcobinamide-GDP ribazoletransferase: cobS (C820_001981).

## Lysine biosynthesis, DAP aminotransferase pathway, aspartate => lysine (module M00527, complete in this genome)
Step 1: L-Aspartate <=> 4-Phospho-L-aspartate. ATP + L-Aspartate <=> ADP + 4-Phospho-L-aspartate (R00480, EC 2.7.2.4). Catalysed by aspartate kinase: lysC (C820_001359).
Step 2: 4-Phospho-L-aspartate <=> L-Aspartate 4-semialdehyde. L-Aspartate 4-semialdehyde + Orthophosphate + NADP+ <=> 4-Phospho-L-aspartate + NADPH + H+ (R02291, EC 1.2.1.11). Catalysed by aspartate-semialdehyde dehydrogenase: asd2 (C820_001419).
Step 3: L-Aspartate 4-semialdehyde <=> (2S,4S)-4-Hydroxy-2,3,4,5-tetrahydrodipicolinate. L-Aspartate 4-semialdehyde + Pyruvate <=> (2S,4S)-4-Hydroxy-2,3,4,5-tetrahydrodipicolinate + H2O (R10147, EC 4.3.3.7). Catalysed by 4-hydroxy-tetrahydrodipicolinate synthase: dapA_1 (C820_001418), dapA_2 (C820_002432).
Step 4: (2S,4S)-4-Hydroxy-2,3,4,5-tetrahydrodipicolinate <=> 2,3,4,5-Tetrahydrodipicolinate. 2,3,4,5-Tetrahydrodipicolinate + NAD+ + H2O <=> (2S,4S)-4-Hydroxy-2,3,4,5-tetrahydrodipicolinate + NADH + H+ (R04198, EC 1.17.1.8). Catalysed by 4-hydroxy-tetrahydrodipicolinate reductase: dapB (C820_001417). Alternatively: 2,3,4,5-Tetrahydrodipicolinate + NADP+ + H2O <=> (2S,4S)-4-Hydroxy-2,3,4,5-tetrahydrodipicolinate + NADPH + H+ (R04199, EC 1.17.1.8). Catalysed by 4-hydroxy-tetrahydrodipicolinate reductase: dapB.
Step 5: 2,3,4,5-Tetrahydrodipicolinate <=> LL-2,6-Diaminoheptanedioate. LL-2,6-Diaminoheptanedioate + 2-Oxoglutarate <=> 2,3,4,5-Tetrahydrodipicolinate + L-Glutamate + H2O (R07613, EC 2.6.1.83). Catalysed by LL-diaminopimelate aminotransferase: dapL_2 (C820_002001).
Step 6: LL-2,6-Diaminoheptanedioate <=> meso-2,6-Diaminoheptanedioate (R02735, EC 5.1.1.7). Catalysed by diaminopimelate epimerase: dapF (C820_002000).
Step 7: meso-2,6-Diaminoheptanedioate <=> L-Lysine. meso-2,6-Diaminoheptanedioate <=> L-Lysine + CO2 (R00451, EC 4.1.1.20). Catalysed by diaminopimelate decarboxylase: lysA (C820_002135).

## UDP-MurNAc biosynthesis, Fru-6P => UDP-MurNAc (module M00995, complete in this genome)
Step 1: D-Fructose 6-phosphate <=> D-Glucosamine 6-phosphate. L-Glutamine + D-Fructose 6-phosphate <=> L-Glutamate + D-Glucosamine 6-phosphate (R00768, EC 2.6.1.16). Catalysed by glutamine---fructose-6-phosphate transaminase (isomerizing): glmS (C820_001155).
Step 2: D-Glucosamine 6-phosphate <=> alpha-D-Glucosamine 1-phosphate. alpha-D-Glucosamine 1-phosphate <=> D-Glucosamine 6-phosphate (R02060, EC 5.4.2.10). Catalysed by phosphoglucosamine mutase: glmM (C820_000956).
Step 3: alpha-D-Glucosamine 1-phosphate <=> N-Acetyl-alpha-D-glucosamine 1-phosphate. Acetyl-CoA + alpha-D-Glucosamine 1-phosphate <=> CoA + N-Acetyl-alpha-D-glucosamine 1-phosphate (R05332, EC 2.3.1.157). Catalysed by bifunctional UDP-N-acetylglucosamine pyrophosphorylase / glucosamine-1-phosphate N-acetyltransferase: glmU (C820_000817).
Step 4: N-Acetyl-alpha-D-glucosamine 1-phosphate <=> UDP-N-acetyl-alpha-D-glucosamine. UTP + N-Acetyl-alpha-D-glucosamine 1-phosphate <=> Diphosphate + UDP-N-acetyl-alpha-D-glucosamine (R00416, EC 2.7.7.23). Catalysed by bifunctional UDP-N-acetylglucosamine pyrophosphorylase / glucosamine-1-phosphate N-acetyltransferase: glmU.
Step 5: UDP-N-acetyl-alpha-D-glucosamine <=> UDP-N-acetyl-3-(1-carboxyvinyl)-D-glucosamine. Phosphoenolpyruvate + UDP-N-acetyl-alpha-D-glucosamine <=> UDP-N-acetyl-3-(1-carboxyvinyl)-D-glucosamine + Orthophosphate (R00660, EC 2.5.1.7). Catalysed by UDP-N-acetylglucosamine 1-carboxyvinyltransferase: murAA_1 (C820_000615), murAB (C820_000867), murAA_2 (C820_001903).
Step 6: UDP-N-acetyl-3-(1-carboxyvinyl)-D-glucosamine <=> UDP-N-acetylmuramate. UDP-N-acetylmuramate + NAD+ <=> UDP-N-acetyl-3-(1-carboxyvinyl)-D-glucosamine + NADH + H+ (R03191, EC 1.3.1.98). Catalysed by UDP-N-acetylmuramate dehydrogenase: murB (C820_001917). Alternatively: UDP-N-acetylmuramate + NADP+ <=> UDP-N-acetyl-3-(1-carboxyvinyl)-D-glucosamine + NADPH + H+ (R03192, EC 1.3.1.98). Catalysed by UDP-N-acetylmuramate dehydrogenase: murB.

## Threonine biosynthesis, aspartate => homoserine => threonine (module M00018, complete in this genome)
Step 1: L-Aspartate <=> 4-Phospho-L-aspartate. Reaction R00480 (lysC), as in step 1 of module M00527.
Step 2: 4-Phospho-L-aspartate <=> L-Aspartate 4-semialdehyde. Reaction R02291 (asd2), as in step 2 of module M00527.
Step 3: L-Aspartate 4-semialdehyde <=> L-Homoserine. L-Homoserine + NAD+ <=> L-Aspartate 4-semialdehyde + NADH + H+ (R01773, EC 1.1.1.3). Catalysed by homoserine dehydrogenase: C820_001357. Alternatively: L-Homoserine + NADP+ <=> L-Aspartate 4-semialdehyde + NADPH + H+ (R01775, EC 1.1.1.3). Catalysed by homoserine dehydrogenase: C820_001357.
Step 4: L-Homoserine <=> O-Phospho-L-homoserine. ATP + L-Homoserine <=> ADP + O-Phospho-L-homoserine (R01771, EC 2.7.1.39). Catalysed by homoserine kinase: thrB (C820_001358).
Step 5: O-Phospho-L-homoserine <=> L-Threonine. O-Phospho-L-homoserine + H2O <=> L-Threonine + Orthophosphate (R01466, EC 4.2.3.1). Catalysed by threonine synthase: thrC (C820_002260).

## Ornithine biosynthesis, glutamate => ornithine (module M00028, complete in this genome)
Step 1: L-Glutamate <=> N-Acetyl-L-glutamate. Acetyl-CoA + L-Glutamate <=> CoA + N-Acetyl-L-glutamate (R00259, EC 2.3.1.1). Catalysed by glutamate N-acetyltransferase / amino-acid N-acetyltransferase: argJ_1 (C820_000610), argJ_2 (C820_000612).
Step 2: N-Acetyl-L-glutamate <=> N-Acetyl-L-glutamate 5-phosphate. ATP + N-Acetyl-L-glutamate <=> ADP + N-Acetyl-L-glutamate 5-phosphate (R02649, EC 2.7.2.8). Catalysed by acetylglutamate kinase: argB (C820_000608).
Step 3: N-Acetyl-L-glutamate 5-phosphate <=> N-Acetyl-L-glutamate 5-semialdehyde. N-Acetyl-L-glutamate 5-semialdehyde + Orthophosphate + NADP+ <=> N-Acetyl-L-glutamate 5-phosphate + NADPH + H+ (R03443, EC 1.2.1.38). Catalysed by N-acetyl-gamma-glutamyl-phosphate reductase: argC (C820_000613).
Step 4: N-Acetyl-L-glutamate 5-semialdehyde <=> N-Acetylornithine. N-Acetylornithine + 2-Oxoglutarate <=> N-Acetyl-L-glutamate 5-semialdehyde + L-Glutamate (R02283, EC 2.6.1.11). Catalysed by acetylornithine/N-succinyldiaminopimelate aminotransferase: argD (C820_000607).
Step 5: N-Acetylornithine <=> L-Ornithine. N-Acetylornithine + L-Glutamate <=> L-Ornithine + N-Acetyl-L-glutamate (R02282, EC 2.3.1.35). Catalysed by glutamate N-acetyltransferase / amino-acid N-acetyltransferase: argJ_1, argJ_2.

## Pentose phosphate pathway, non-oxidative phase, fructose-6P => ribose-5P (module M00007, complete in this genome)
Step 1: D-Fructose 6-phosphate + D-Glyceraldehyde 3-phosphate <=> D-Erythrose 4-phosphate + D-Xylulose 5-phosphate (R01067, EC 2.2.1.1). Catalysed by transketolase: tkt (C820_001678), aptB (C820_002708), aptA (C820_002709).
Step 2: D-Erythrose 4-phosphate + D-Fructose 6-phosphate <=> Sedoheptulose 7-phosphate + D-Glyceraldehyde 3-phosphate. Sedoheptulose 7-phosphate + D-Glyceraldehyde 3-phosphate <=> D-Erythrose 4-phosphate + D-Fructose 6-phosphate (R08575, EC 2.2.1.2). Catalysed by transaldolase: tal_2 (C820_001677).
Step 3: Sedoheptulose 7-phosphate + D-Glyceraldehyde 3-phosphate <=> D-Ribose 5-phosphate + D-Xylulose 5-phosphate (R01641, EC 2.2.1.1). Catalysed by transketolase: tkt, aptB, aptA.
Step 4: D-Xylulose 5-phosphate <=> D-Ribulose 5-phosphate. D-Ribulose 5-phosphate <=> D-Xylulose 5-phosphate (R01529, EC 5.1.3.1). Catalysed by ribulose-phosphate 3-epimerase: rpe_1 (C820_000113), rpe_2 (C820_002704).
Step 5: D-Ribulose 5-phosphate <=> D-Ribose 5-phosphate. D-Ribose 5-phosphate <=> D-Ribulose 5-phosphate (R01056, EC 5.3.1.6). Catalysed by ribose 5-phosphate isomerase B: ywlF_1 (C820_000741), ywlF_2 (C820_002712).

## Coenzyme A biosynthesis, pantothenate => CoA (module M00120, complete in this genome)
Step 1: Pantothenate <=> D-4'-Phosphopantothenate. ATP + Pantothenate <=> ADP + D-4'-Phosphopantothenate (R03018, EC 2.7.1.33). Catalysed by type III pantothenate kinase: coaX_1 (C820_000485), coaX_2 (C820_000486).
Step 2: D-4'-Phosphopantothenate <=> (R)-4'-Phosphopantothenoyl-L-cysteine. CTP + D-4'-Phosphopantothenate + L-Cysteine <=> CMP + Diphosphate + (R)-4'-Phosphopantothenoyl-L-cysteine (R04231, EC 6.3.2.5). Catalysed by phosphopantothenoylcysteine decarboxylase / phosphopantothenate---cysteine ligase: undec1A (C820_001901).
Step 3: (R)-4'-Phosphopantothenoyl-L-cysteine <=> Pantetheine 4'-phosphate. (R)-4'-Phosphopantothenoyl-L-cysteine <=> Pantetheine 4'-phosphate + CO2 (R03269, EC 4.1.1.36). Catalysed by phosphopantothenoylcysteine decarboxylase / phosphopantothenate---cysteine ligase: undec1A.
Step 4: Pantetheine 4'-phosphate <=> Dephospho-CoA. ATP + Pantetheine 4'-phosphate <=> Diphosphate + Dephospho-CoA (R03035, EC 2.7.7.3). Catalysed by pantetheine-phosphate adenylyltransferase: coaD (C820_000105).
Step 5: Dephospho-CoA <=> CoA. ATP + Dephospho-CoA <=> ADP + CoA (R00130, EC 2.7.1.24). Catalysed by dephospho-CoA kinase: coaE (C820_001540).

## C1-unit interconversion, prokaryotes (module M00140, complete in this genome)
Step 1: Tetrahydrofolate <=> 5,10-Methylenetetrahydrofolate. 5,10-Methylenetetrahydrofolate + Glycine + H2O <=> Tetrahydrofolate + L-Serine (R00945, EC 2.1.2.1). Catalysed by glycine hydroxymethyltransferase: glyA (C820_002259).
Step 2: 5,10-Methylenetetrahydrofolate <=> 5,10-Methenyltetrahydrofolate. 5,10-Methylenetetrahydrofolate + NADP+ <=> 5,10-Methenyltetrahydrofolate + NADPH (R01220, EC 1.5.1.5). Catalysed by methylenetetrahydrofolate dehydrogenase (NADP+) / methenyltetrahydrofolate cyclohydrolase: folD (C820_000459).
Step 3: 5,10-Methenyltetrahydrofolate <=> 10-Formyltetrahydrofolate. 5,10-Methenyltetrahydrofolate + H2O <=> 10-Formyltetrahydrofolate + H+ (R01655, EC 3.5.4.9). Catalysed by methylenetetrahydrofolate dehydrogenase (NADP+) / methenyltetrahydrofolate cyclohydrolase: folD.
Step 4: 10-Formyltetrahydrofolate <=> Tetrahydrofolate. Tetrahydrofolate + Formate + ATP <=> ADP + Orthophosphate + 10-Formyltetrahydrofolate (R00943, EC 6.3.4.3). Catalysed by formate--tetrahydrofolate ligase: fhs (C820_000458).

## Galactose degradation, Leloir pathway, galactose => alpha-D-glucose-1P (module M00632, complete in this genome)
Step 1: D-Galactose <=> alpha-D-Galactose (R10619, EC 5.1.3.3). Catalysed by aldose 1-epimerase: mro (C820_002141).
Step 2: alpha-D-Galactose <=> alpha-D-Galactose 1-phosphate. ATP + alpha-D-Galactose <=> ADP + alpha-D-Galactose 1-phosphate (R01092, EC 2.7.1.6). Catalysed by galactokinase: galK (C820_000589).
Step 3: alpha-D-Galactose 1-phosphate + UDP-glucose <=> UDP-alpha-D-galactose + D-Glucose 1-phosphate. UDP-glucose + alpha-D-Galactose 1-phosphate <=> D-Glucose 1-phosphate + UDP-alpha-D-galactose (R00955, EC 2.7.7.12). Catalysed by UDPglucose--hexose-1-phosphate uridylyltransferase: galT (C820_001532), C820_001537.
Step 4: UDP-alpha-D-galactose <=> UDP-glucose. UDP-glucose <=> UDP-alpha-D-galactose (R00291, EC 5.1.3.2). Catalysed by UDP-glucose 4-epimerase: galE (C820_000999).

## Leucine biosynthesis, 2-oxoisovalerate => 2-oxoisocaproate (module M00432, complete in this genome)
Step 1: 3-Methyl-2-oxobutanoic acid + Acetyl-CoA <=> alpha-Isopropylmalate. alpha-Isopropylmalate + CoA <=> Acetyl-CoA + 3-Methyl-2-oxobutanoic acid + H2O (R01213, EC 2.3.3.13). Catalysed by 2-isopropylmalate synthase: leuA (C820_000657).
Step 2: alpha-Isopropylmalate => (2R,3S)-3-Isopropylmalate. alpha-Isopropylmalate <=> 2-Isopropylmaleate + H2O (R03968, EC 4.2.1.33). Catalysed by 3-isopropylmalate/(R)-2-methylmalate dehydratase large subunit: dmdA (C820_000659); 3-isopropylmalate/(R)-2-methylmalate dehydratase small subunit: dmdB (C820_000660). Then: (2R,3S)-3-Isopropylmalate <=> 2-Isopropylmaleate + H2O (R04001, EC 4.2.1.33). Catalysed by 3-isopropylmalate/(R)-2-methylmalate dehydratase large subunit: dmdA; 3-isopropylmalate/(R)-2-methylmalate dehydratase small subunit: dmdB.
Step 3: (2R,3S)-3-Isopropylmalate <=> 4-Methyl-2-oxopentanoate. (2R,3S)-3-Isopropylmalate + NAD+ <=> (2S)-2-Isopropyl-3-oxosuccinate + NADH + H+ (R04426, EC 1.1.1.85). Catalysed by 3-isopropylmalate dehydrogenase: leuB (C820_000661). Then: 4-Methyl-2-oxopentanoate + CO2 <=> (2S)-2-Isopropyl-3-oxosuccinate (R01652). Non-enzymatic.

## Fatty acid biosynthesis, initiation (module M00082, complete in this genome)
Step 1: Acetyl-CoA <=> Malonyl-CoA. ATP + Acetyl-CoA + HCO3- <=> ADP + Orthophosphate + Malonyl-CoA (R00742, EC 6.4.1.2). Catalysed by acetyl-CoA carboxylase, biotin carboxylase subunit: cfiB (C820_002095); acetyl-CoA carboxylase carboxyl transferase subunit alpha: accA (C820_002097); acetyl-CoA carboxylase carboxyl transferase subunit beta: accD (C820_002096); acetyl-CoA carboxylase biotin carboxyl carrier protein: accB (C820_002093).
Step 2: Malonyl-CoA <=> Malonyl-[acyl-carrier protein]. Malonyl-CoA + Acyl-carrier protein <=> CoA + Malonyl-[acyl-carrier protein] (R01626, EC 2.3.1.39). Catalysed by [acyl-carrier-protein] S-malonyltransferase: fabD (C820_002090).
Step 3: From the substrate of step 1: Acetyl-CoA <=> Acetyl-[acyl-carrier protein]. Reaction R01624.
Step 4: Acetyl-[acyl-carrier protein] + Malonyl-[acyl-carrier protein] <=> Acetoacetyl-[acp]. Reaction R04355 (fabF), as in step 1 of module M00083.
Alternative to steps 3-4: Acetyl-CoA + Malonyl-[acyl-carrier protein] <=> Acetoacetyl-[acp]. Acetyl-CoA + Malonyl-[acyl-carrier protein] <=> Acetoacetyl-[acp] + CoA + CO2 (R10707, EC 2.3.1.180). Catalysed by 3-oxoacyl-[acyl-carrier-protein] synthase III: fabH (C820_002087).

## Thiamine salvage pathway, HMP/HET => TMP (module M00899, complete in this genome)
Step 1: 5-(2-Hydroxyethyl)-4-methylthiazole <=> 4-Methyl-5-(2-phosphooxyethyl)thiazole. ATP + 5-(2-Hydroxyethyl)-4-methylthiazole <=> ADP + 4-Methyl-5-(2-phosphooxyethyl)thiazole (R04448, EC 2.7.1.50). Catalysed by hydroxyethylthiazole kinase: thiM (C820_000228).
Step 2: New starting compound: 4-Amino-5-hydroxymethyl-2-methylpyrimidine <=> 4-Amino-2-methyl-5-(phosphooxymethyl)pyrimidine. ATP + 4-Amino-5-hydroxymethyl-2-methylpyrimidine <=> ADP + 4-Amino-2-methyl-5-(phosphooxymethyl)pyrimidine (R03471, EC 2.7.1.49). Catalysed by hydroxymethylpyrimidine/phosphomethylpyrimidine kinase: thiD (C820_000207).
